Metabolic pathways - Acinetobacter sp. Z1 (part 2 of 4)
KEGG pathway acik01100
Organism: Acinetobacter sp. Z1 (Prokaryotes > Bacteria > other Gammaproteobacteria > Acinetobacter)
Projected from a reference pathway through KEGG orthologs, so not all of it need apply to this organism.
Only part of this genome's gene assignments is listed here.

Citrate cycle, second carbon oxidation, 2-oxoglutarate => oxaloacetate (module M00011, complete in this genome):
(4) Succinyl-CoA <=> Succinate. ATP + Succinate + CoA <=> ADP + Orthophosphate + Succinyl-CoA (R00405, EC 6.2.1.5). Catalysed by succinyl-CoA synthetase alpha subunit: sucD (NGC85_04255); succinyl-CoA synthetase beta subunit: sucC (NGC85_04250).
(5) Succinate <=> Fumarate. Reaction R02164 (sdhD), as in step 6 of module M00982.
(6) Fumarate <=> (S)-Malate. Reaction R01082 (fumC), as in step 7 of module M00982.
(7) (S)-Malate <=> Oxaloacetate. Reaction R00342 or R00361.

Pentose phosphate pathway, non-oxidative phase, fructose-6P => ribose-5P (module M00007, complete in this genome):
(1) D-Fructose 6-phosphate + D-Glyceraldehyde 3-phosphate <=> D-Erythrose 4-phosphate + D-Xylulose 5-phosphate (R01067, EC 2.2.1.1). Catalysed by transketolase: tkt (NGC85_07185).
(2) D-Erythrose 4-phosphate + D-Fructose 6-phosphate <=> Sedoheptulose 7-phosphate + D-Glyceraldehyde 3-phosphate. Sedoheptulose 7-phosphate + D-Glyceraldehyde 3-phosphate <=> D-Erythrose 4-phosphate + D-Fructose 6-phosphate (R08575, EC 2.2.1.2). Catalysed by transaldolase: tal (NGC85_10470).
(3) Sedoheptulose 7-phosphate + D-Glyceraldehyde 3-phosphate <=> D-Ribose 5-phosphate + D-Xylulose 5-phosphate (R01641, EC 2.2.1.1). Catalysed by transketolase: tkt.
(4) D-Xylulose 5-phosphate <=> D-Ribulose 5-phosphate. Reaction R01529.
(5) D-Ribulose 5-phosphate <=> D-Ribose 5-phosphate. D-Ribose 5-phosphate <=> D-Ribulose 5-phosphate (R01056, EC 5.3.1.6). Catalysed by ribose 5-phosphate isomerase A: rpiA (NGC85_07860).

Leucine biosynthesis, 2-oxoisovalerate => 2-oxoisocaproate (module M00432, complete in this genome):
(1) 3-Methyl-2-oxobutanoic acid + Acetyl-CoA <=> alpha-Isopropylmalate. alpha-Isopropylmalate + CoA <=> Acetyl-CoA + 3-Methyl-2-oxobutanoic acid + H2O (R01213, EC 2.3.3.13). Catalysed by 2-isopropylmalate synthase: leuA (NGC85_02525).
(2) alpha-Isopropylmalate => (2R,3S)-3-Isopropylmalate. alpha-Isopropylmalate <=> 2-Isopropylmaleate + H2O (R03968, EC 4.2.1.33). Catalysed by 3-isopropylmalate/(R)-2-methylmalate dehydratase large subunit: leuC (NGC85_14630); 3-isopropylmalate/(R)-2-methylmalate dehydratase small subunit: leuD (NGC85_14625). Then: (2R,3S)-3-Isopropylmalate <=> 2-Isopropylmaleate + H2O (R04001, EC 4.2.1.33). Catalysed by 3-isopropylmalate/(R)-2-methylmalate dehydratase large subunit: leuC; 3-isopropylmalate/(R)-2-methylmalate dehydratase small subunit: leuD.
(3) (2R,3S)-3-Isopropylmalate <=> 4-Methyl-2-oxopentanoate. (2R,3S)-3-Isopropylmalate + NAD+ <=> (2S)-2-Isopropyl-3-oxosuccinate + NADH + H+ (R04426, EC 1.1.1.85). Catalysed by 3-isopropylmalate dehydrogenase: leuB (NGC85_14615). Then: 4-Methyl-2-oxopentanoate + CO2 <=> (2S)-2-Isopropyl-3-oxosuccinate (R01652). Non-enzymatic.

Lipoic acid biosynthesis, plants and bacteria, octanoyl-ACP => dihydrolipoyl-E2/H (module M00881, complete in this genome):
(1) Octanoyl-[acp] <=> [Lipoyl-carrier protein E2]-N6-octanoyl-L-lysine. Octanoyl-[acp] + Lipoyl-carrier protein E2 <=> [Lipoyl-carrier protein E2]-N6-octanoyl-L-lysine + Acyl-carrier protein (R12427, EC 2.3.1.181). Catalysed by lipoyl(octanoyl) transferase: lipB (NGC85_04135).
(2) [Lipoyl-carrier protein E2]-N6-octanoyl-L-lysine <=> Enzyme N6-(dihydrolipoyl)lysine. [Lipoyl-carrier protein E2]-N6-octanoyl-L-lysine + [Fe-S] cluster scaffold protein carrying a [4Fe-4S]2+ cluster + 2 S-Adenosyl-L-methionine + 2 Reduced [2Fe-2S] ferredoxin + 8 H+ <=> Enzyme N6-(dihydrolipoyl)lysine + [Fe-S] cluster scaffold protein + 2 Hydrogen sulfide + 4 Fe2+ + 2 L-Methionine + 2 5'-Deoxyadenosine + 2 Oxidized [2Fe-2S] ferredoxin (R12423, EC 2.8.1.8). Catalysed by lipoyl synthase: lipA (NGC85_09535).
(3) From the substrate of step 1: Octanoyl-[acp] <=> [Glycine cleavage system H]-N6-octanoyl-L-lysine. Octanoyl-[acp] + Glycine cleavage system H <=> [Glycine cleavage system H]-N6-octanoyl-L-lysine + Acyl-carrier protein (R12428, EC 2.3.1.181). Catalysed by lipoyl(octanoyl) transferase: lipB.
(4) [Glycine cleavage system H]-N6-octanoyl-L-lysine <=> Dihydrolipoylprotein. [Glycine cleavage system H]-N6-octanoyl-L-lysine + [Fe-S] cluster scaffold protein carrying a [4Fe-4S]2+ cluster + 2 S-Adenosyl-L-methionine + 2 Reduced [2Fe-2S] ferredoxin + 8 H+ <=> Dihydrolipoylprotein + [Fe-S] cluster scaffold protein + 2 Hydrogen sulfide + 4 Fe2+ + 2 L-Methionine + 2 5'-Deoxyadenosine + 2 Oxidized [2Fe-2S] ferredoxin (R12424, EC 2.8.1.8). Catalysed by lipoyl synthase: lipA.

Pyrimidine deoxyribonucleotide biosynthesis, UDP => dTTP (module M00938, complete in this genome):
(1) UDP <=> dUDP. Reaction R02018.
(2) dUDP <=> dUTP. ATP + dUDP <=> ADP + dUTP (R02331, EC 2.7.4.6). Catalysed by nucleoside-diphosphate kinase: ndk (NGC85_02880).
(3) dUTP <=> dUMP. dUTP + H2O <=> dUMP + Diphosphate (R02100, EC 3.6.1.23). Catalysed by dUTP diphosphatase: dut (NGC85_12420).
(4) dUMP <=> dTMP. Reaction R02101 or R06613.
(5) dTMP <=> dTDP. ATP + dTMP <=> ADP + dTDP (R02094, EC 2.7.4.9). Catalysed by dTMP kinase: tmk (NGC85_05610).
(6) dTDP <=> dTTP. ATP + dTDP <=> ADP + dTTP (R02093, EC 2.7.4.6). Catalysed by nucleoside-diphosphate kinase: ndk.

UDP-MurNAc biosynthesis, Fru-6P => UDP-MurNAc (module M00995, complete in this genome):
(1) D-Fructose 6-phosphate <=> D-Glucosamine 6-phosphate. L-Glutamine + D-Fructose 6-phosphate <=> L-Glutamate + D-Glucosamine 6-phosphate (R00768, EC 2.6.1.16). Catalysed by glutamine---fructose-6-phosphate transaminase (isomerizing): glmS (NGC85_00350).
(2) D-Glucosamine 6-phosphate <=> alpha-D-Glucosamine 1-phosphate. Reaction R02060.
(3) alpha-D-Glucosamine 1-phosphate <=> N-Acetyl-alpha-D-glucosamine 1-phosphate. Acetyl-CoA + alpha-D-Glucosamine 1-phosphate <=> CoA + N-Acetyl-alpha-D-glucosamine 1-phosphate (R05332, EC 2.3.1.157). Catalysed by bifunctional UDP-N-acetylglucosamine pyrophosphorylase / glucosamine-1-phosphate N-acetyltransferase: glmU (NGC85_00355).
(4) N-Acetyl-alpha-D-glucosamine 1-phosphate <=> UDP-N-acetyl-alpha-D-glucosamine. UTP + N-Acetyl-alpha-D-glucosamine 1-phosphate <=> Diphosphate + UDP-N-acetyl-alpha-D-glucosamine (R00416, EC 2.7.7.23). Catalysed by bifunctional UDP-N-acetylglucosamine pyrophosphorylase / glucosamine-1-phosphate N-acetyltransferase: glmU.
(5) UDP-N-acetyl-alpha-D-glucosamine <=> UDP-N-acetyl-3-(1-carboxyvinyl)-D-glucosamine. Phosphoenolpyruvate + UDP-N-acetyl-alpha-D-glucosamine <=> UDP-N-acetyl-3-(1-carboxyvinyl)-D-glucosamine + Orthophosphate (R00660, EC 2.5.1.7). Catalysed by UDP-N-acetylglucosamine 1-carboxyvinyltransferase: murA (NGC85_13495).
(6) UDP-N-acetyl-3-(1-carboxyvinyl)-D-glucosamine <=> UDP-N-acetylmuramate. Reaction R03191 or R03192.

Tryptophan biosynthesis, chorismate => tryptophan (module M00023, complete in this genome):
(1) Chorismate <=> Anthranilate. Chorismate + Ammonia <=> Anthranilate + Pyruvate + H2O (R00985, EC 4.1.3.27). Catalysed by anthranilate synthase component I: trpE (NGC85_15415). Alternatively: Chorismate + L-Glutamine <=> Anthranilate + Pyruvate + L-Glutamate (R00986, EC 4.1.3.27). Catalysed by anthranilate synthase component I: trpE.
(2) Anthranilate <=> N-(5-Phospho-D-ribosyl)anthranilate. Reaction R01073.
(3) N-(5-Phospho-D-ribosyl)anthranilate <=> 1-(2-Carboxyphenylamino)-1-deoxy-D-ribulose 5-phosphate. Reaction R03509.
(4) 1-(2-Carboxyphenylamino)-1-deoxy-D-ribulose 5-phosphate <=> Indoleglycerol phosphate. Reaction R03508.
(5) Indoleglycerol phosphate <=> L-Tryptophan. L-Serine + Indoleglycerol phosphate <=> L-Tryptophan + D-Glyceraldehyde 3-phosphate + H2O (R02722, EC 4.2.1.20). Catalysed by tryptophan synthase alpha chain: trpA (NGC85_03210).

Phenylalanine biosynthesis, chorismate => phenylpyruvate => phenylalanine (module M00024, complete in this genome):
(1) Chorismate <=> Prephenate (R01715, EC 5.4.99.5). Catalysed by chorismate mutase / prephenate dehydratase: pheA (NGC85_09105).
(2) Prephenate <=> Phenylpyruvate. Prephenate <=> Phenylpyruvate + H2O + CO2 (R01373, EC 4.2.1.51). Catalysed by chorismate mutase / prephenate dehydratase: pheA.
(3) Phenylpyruvate <=> L-Phenylalanine. L-Phenylalanine + 2-Oxoglutarate <=> Phenylpyruvate + L-Glutamate (R00694, EC 2.6.1.9). Catalysed by histidinol-phosphate aminotransferase: hisC.

Biotin biosynthesis, pimeloyl-ACP/CoA => biotin (module M00123, complete in this genome):
(1) Pimeloyl-[acyl-carrier protein] <=> 8-Amino-7-oxononanoate. Reaction R10124.
(2) New starting compound: Pimeloyl-CoA <=> 8-Amino-7-oxononanoate. Reaction R03210.
(3) 8-Amino-7-oxononanoate <=> 7,8-Diaminononanoate. S-Adenosyl-L-methionine + 8-Amino-7-oxononanoate <=> S-Adenosyl-4-methylthio-2-oxobutanoate + 7,8-Diaminononanoate (R03231, EC 2.6.1.62). Catalysed by adenosylmethionine---8-amino-7-oxononanoate aminotransferase: bioA (NGC85_12850).
(4) 7,8-Diaminononanoate <=> Dethiobiotin. ATP + 7,8-Diaminononanoate + CO2 <=> ADP + Orthophosphate + Dethiobiotin (R03182, EC 6.3.3.3). Catalysed by dethiobiotin synthetase: bioD (NGC85_12835).
(5) Dethiobiotin <=> Biotin. Dethiobiotin + Sulfur donor + 2 S-Adenosyl-L-methionine + 2 e- + 2 H+ <=> Biotin + 2 L-Methionine + 2 5'-Deoxyadenosine (R01078, EC 2.8.1.6). Catalysed by biotin synthase: bioB (NGC85_09675).

Betaine biosynthesis, choline => betaine (module M00555, complete in this genome):
(1) Choline <=> Betaine aldehyde. Choline + Acceptor <=> Betaine aldehyde + Reduced acceptor (R01025, EC 1.1.99.1). Catalysed by choline dehydrogenase: betA (NGC85_13275).
(2) Betaine aldehyde <=> Betaine. Betaine aldehyde + NAD+ + H2O <=> Betaine + NADH + 2 H+ (R02565, EC 1.2.1.8). Catalysed by betaine-aldehyde dehydrogenase: betB (NGC85_13270). Alternatively: Betaine aldehyde + NADP+ + H2O <=> Betaine + NADPH + 2 H+ (R02566, EC 1.2.1.8). Catalysed by betaine-aldehyde dehydrogenase: betB.

Arginine biosynthesis, ornithine => arginine (module M00844, complete in this genome):
(1) Carbamoyl phosphate + L-Ornithine <=> L-Citrulline. Carbamoyl phosphate + L-Ornithine <=> Orthophosphate + L-Citrulline (R01398, EC 2.1.3.3). Catalysed by ornithine carbamoyltransferase: argF (NGC85_07670).
(2) L-Citrulline + L-Aspartate <=> N-(L-Arginino)succinate. ATP + L-Citrulline + L-Aspartate <=> AMP + Diphosphate + N-(L-Arginino)succinate (R01954, EC 6.3.4.5). Catalysed by argininosuccinate synthase: argG (NGC85_10815).
(3) N-(L-Arginino)succinate <=> L-Arginine + Fumarate. N-(L-Arginino)succinate <=> Fumarate + L-Arginine (R01086, EC 4.3.2.1). Catalysed by argininosuccinate lyase: argH (NGC85_15485).

Adenine ribonucleotide biosynthesis, IMP => ADP,ATP (module M00049, complete in this genome):
(1) IMP <=> N6-(1,2-Dicarboxyethyl)-AMP. Reaction R01135.
(2) N6-(1,2-Dicarboxyethyl)-AMP <=> AMP. N6-(1,2-Dicarboxyethyl)-AMP <=> Fumarate + AMP (R01083, EC 4.3.2.2). Catalysed by adenylosuccinate lyase: purB.
(3) AMP => ADP. Reaction R00127 or R00333.
(4) ADP <=> ATP. ATP + NDP <=> ADP + Nucleoside triphosphate (R00331, EC 2.7.4.6). Catalysed by nucleoside-diphosphate kinase: ndk.

CMP-KDO biosynthesis, ribulose-5P => CMP-KDO (module M00063, complete in this genome):
(1) D-Ribulose 5-phosphate <=> D-Arabinose 5-phosphate. Reaction R01530.
(2) D-Arabinose 5-phosphate <=> 3-Deoxy-D-manno-octulosonate 8-phosphate. 3-Deoxy-D-manno-octulosonate 8-phosphate + Orthophosphate <=> Phosphoenolpyruvate + D-Arabinose 5-phosphate + H2O (R03254, EC 2.5.1.55). Catalysed by 2-dehydro-3-deoxyphosphooctonate aldolase (KDO 8-P synthase): kdsA (NGC85_07955).
(3) 3-Deoxy-D-manno-octulosonate 8-phosphate <=> 3-Deoxy-D-manno-octulosonate. Reaction R03350.
(4) 3-Deoxy-D-manno-octulosonate <=> CMP-3-deoxy-D-manno-octulosonate. CTP + 3-Deoxy-D-manno-octulosonate <=> Diphosphate + CMP-3-deoxy-D-manno-octulosonate (R03351, EC 2.7.7.38). Catalysed by 3-deoxy-manno-octulosonate cytidylyltransferase (CMP-KDO synthetase): kdsB (NGC85_08920).

Glutathione biosynthesis, glutamate => glutathione (module M00118, complete in this genome):
(1) L-Glutamate <=> gamma-L-Glutamyl-L-cysteine. ATP + L-Glutamate + L-Cysteine <=> ADP + Orthophosphate + gamma-L-Glutamyl-L-cysteine (R00894, EC 6.3.2.2). Catalysed by glutamate---cysteine ligase: gshA (NGC85_00515).
(2) gamma-L-Glutamyl-L-cysteine <=> Glutathione. ATP + gamma-L-Glutamyl-L-cysteine + Glycine <=> ADP + Orthophosphate + Glutathione (R00497, EC 6.3.2.3). Catalysed by glutathione synthase: gshB (NGC85_00710).

Proline degradation, proline => glutamate (module M00970, complete in this genome):
(1) L-Proline <=> (S)-1-Pyrroline-5-carboxylate. L-Proline + Quinone <=> (S)-1-Pyrroline-5-carboxylate + Hydroquinone (R01253, EC 1.5.5.2). Catalysed by RHH-type transcriptional regulator, proline utilization regulon repressor / proline dehydrogenase / delta 1-pyrroline-5-carboxylate dehydrogenase: putA (NGC85_07240).
(2) (S)-1-Pyrroline-5-carboxylate <=> L-Glutamate 5-semialdehyde. L-Glutamate 5-semialdehyde <=> (S)-1-Pyrroline-5-carboxylate + H2O (R03314). Non-enzymatic.
(3) L-Glutamate 5-semialdehyde <=> L-Glutamate. L-Glutamate 5-semialdehyde + NADP+ + H2O <=> L-Glutamate + NADPH + H+ (R13148, EC 1.2.1.88). Catalysed by RHH-type transcriptional regulator, proline utilization regulon repressor / proline dehydrogenase / delta 1-pyrroline-5-carboxylate dehydrogenase: putA.

Thiamine salvage pathway, HMP/HET => TMP (module M00899, complete in this genome):
(1) 5-(2-Hydroxyethyl)-4-methylthiazole <=> 4-Methyl-5-(2-phosphooxyethyl)thiazole. ATP + 5-(2-Hydroxyethyl)-4-methylthiazole <=> ADP + 4-Methyl-5-(2-phosphooxyethyl)thiazole (R04448, EC 2.7.1.50). Catalysed by hydroxyethylthiazole kinase: thiM (NGC85_10550).
(2) New starting compound: 4-Amino-5-hydroxymethyl-2-methylpyrimidine <=> 4-Amino-2-methyl-5-(phosphooxymethyl)pyrimidine. Reaction R03471.
(3) 4-Amino-2-methyl-5-(phosphooxymethyl)pyrimidine <=> 4-Amino-5-hydroxymethyl-2-methylpyrimidine diphosphate. Reaction R04509.
(4) 4-Amino-5-hydroxymethyl-2-methylpyrimidine diphosphate + 4-Methyl-5-(2-phosphooxyethyl)thiazole <=> Thiamin monophosphate. 4-Amino-5-hydroxymethyl-2-methylpyrimidine diphosphate + 4-Methyl-5-(2-phosphooxyethyl)thiazole <=> Diphosphate + Thiamin monophosphate (R03223, EC 2.5.1.3). Catalysed by thiamine-phosphate pyrophosphorylase: thiE (NGC85_12010).

Pentose phosphate pathway (Pentose phosphate cycle) (module M00004, partly present):
(1) beta-D-Glucose 6-phosphate <=> D-Glucono-1,5-lactone 6-phosphate. Reaction R02736 or R10907.
(2) D-Glucono-1,5-lactone 6-phosphate <=> 6-Phospho-D-gluconate. Reaction R02035.
(3) 6-Phospho-D-gluconate <=> D-Ribulose 5-phosphate. Reaction R01528 or R10221.
(4) D-Ribulose 5-phosphate <=> D-Xylulose 5-phosphate. Reaction R01529.
(5) From the product of step 3: D-Ribulose 5-phosphate <=> D-Ribose 5-phosphate. Reaction R01056 (rpiA), as in step 5 of module M00007.
(6) D-Ribose 5-phosphate + D-Xylulose 5-phosphate <=> Sedoheptulose 7-phosphate + D-Glyceraldehyde 3-phosphate. Reaction R01641 (tkt), as in step 3 of module M00007.
(7) Sedoheptulose 7-phosphate + D-Glyceraldehyde 3-phosphate <=> D-Erythrose 4-phosphate + D-Fructose 6-phosphate. Reaction R08575 (tal), as in step 2 of module M00007.
(8) D-Erythrose 4-phosphate + D-Xylulose 5-phosphate <=> D-Fructose 6-phosphate + D-Glyceraldehyde 3-phosphate. Reaction R01067 (tkt), as in step 1 of module M00007.
(9) D-Fructose 6-phosphate <=> alpha-D-Glucose 6-phosphate. alpha-D-Glucose 6-phosphate <=> D-Fructose 6-phosphate (R13199, EC 5.3.1.9). Catalysed by glucose-6-phosphate isomerase: pgi (NGC85_16410).
(10) alpha-D-Glucose 6-phosphate <=> beta-D-Glucose 6-phosphate (R02739, EC 5.3.1.9). Catalysed by glucose-6-phosphate isomerase: pgi.

Siroheme biosynthesis, glutamyl-tRNA => siroheme (module M00846, partly present):
(1) L-Glutamyl-tRNA(Glu) <=> (S)-4-Amino-5-oxopentanoate. Reaction R04109 (hemA), as in step 2 of module M00121.
(2) (S)-4-Amino-5-oxopentanoate <=> 5-Aminolevulinate. Reaction R02272.
(3) 5-Aminolevulinate <=> Porphobilinogen. Reaction R00036 (hemB), as in step 4 of module M00121.
(4) Porphobilinogen <=> Hydroxymethylbilane. Reaction R00084 (hemC), as in step 5 of module M00121.
(5) Hydroxymethylbilane <=> Uroporphyrinogen III. Reaction R03165.
(6) Uroporphyrinogen III <=> Precorrin 2. 2 S-Adenosyl-L-methionine + Uroporphyrinogen III <=> 2 S-Adenosyl-L-homocysteine + Precorrin 2 (R03194, EC 2.1.1.107). Catalysed by uroporphyrin-III C-methyltransferase / precorrin-2 dehydrogenase / sirohydrochlorin ferrochelatase: cysG (NGC85_04100).
(7) Precorrin 2 <=> Sirohydrochlorin. Precorrin 2 + NAD+ <=> Sirohydrochlorin + NADH + H+ (R03947, EC 1.3.1.76). Catalysed by uroporphyrin-III C-methyltransferase / precorrin-2 dehydrogenase / sirohydrochlorin ferrochelatase: cysG.
(8) Sirohydrochlorin <=> Siroheme. Siroheme + 2 H+ <=> Fe2+ + Sirohydrochlorin (R02864, EC 4.99.1.4). Catalysed by uroporphyrin-III C-methyltransferase / precorrin-2 dehydrogenase / sirohydrochlorin ferrochelatase: cysG.

Arginine biosynthesis, glutamate => acetylcitrulline => arginine (module M00845, partly present):
(1) L-Glutamate <=> N-Acetyl-L-glutamate. Acetyl-CoA + L-Glutamate <=> CoA + N-Acetyl-L-glutamate (R00259, EC 2.3.1.1). Catalysed by amino-acid N-acetyltransferase: argA (NGC85_16605).
(2) N-Acetyl-L-glutamate <=> N-Acetyl-L-glutamate 5-phosphate. ATP + N-Acetyl-L-glutamate <=> ADP + N-Acetyl-L-glutamate 5-phosphate (R02649, EC 2.7.2.8). Catalysed by acetylglutamate kinase: argB (NGC85_12410).
(3) N-Acetyl-L-glutamate 5-phosphate <=> N-Acetyl-L-glutamate 5-semialdehyde. N-Acetyl-L-glutamate 5-semialdehyde + Orthophosphate + NADP+ <=> N-Acetyl-L-glutamate 5-phosphate + NADPH + H+ (R03443, EC 1.2.1.38). Catalysed by N-acetyl-gamma-glutamyl-phosphate reductase: argC (NGC85_07875).
(4) N-Acetyl-L-glutamate 5-semialdehyde <=> N-Acetylornithine. N-Acetylornithine + 2-Oxoglutarate <=> N-Acetyl-L-glutamate 5-semialdehyde + L-Glutamate (R02283, EC 2.6.1.11). Catalysed by acetylornithine/N-succinyldiaminopimelate aminotransferase: NGC85_07735.
(5) N-Acetylornithine + Carbamoyl phosphate <=> N-Acetyl-L-citrulline. Reaction R07245.
(6) N-Acetyl-L-citrulline <=> L-Citrulline. Reaction R09107.
(7) L-Citrulline + L-Aspartate <=> N-(L-Arginino)succinate. Reaction R01954 (argG), as in step 2 of module M00844.
(8) N-(L-Arginino)succinate <=> L-Arginine + Fumarate. Reaction R01086 (argH), as in step 3 of module M00844.

Pyridoxal phosphate biosynthesis, erythrose-4P => pyridoxal-P (module M00124, partly present):
(1) D-Erythrose 4-phosphate <=> 4-Phospho-D-erythronate. Reaction R01825.
(2) 4-Phospho-D-erythronate <=> 2-Oxo-3-hydroxy-4-phosphobutanoate. Reaction R04210.
(3) 2-Oxo-3-hydroxy-4-phosphobutanoate <=> O-Phospho-4-hydroxy-L-threonine. O-Phospho-4-hydroxy-L-threonine + 2-Oxoglutarate <=> 2-Oxo-3-hydroxy-4-phosphobutanoate + L-Glutamate (R05085, EC 2.6.1.52). Catalysed by phosphoserine aminotransferase: serC (NGC85_05280).
(4) O-Phospho-4-hydroxy-L-threonine <=> 2-Amino-3-oxo-4-phosphonooxybutyrate. O-Phospho-4-hydroxy-L-threonine + NAD+ <=> 2-Amino-3-oxo-4-phosphonooxybutyrate + NADH + H+ (R05681, EC 1.1.1.262). Catalysed by 4-hydroxythreonine-4-phosphate dehydrogenase: pdxA (NGC85_02850).
(5) 2-Amino-3-oxo-4-phosphonooxybutyrate <=> 3-Amino-2-oxopropyl phosphate. 2-Amino-3-oxo-4-phosphonooxybutyrate <=> 3-Amino-2-oxopropyl phosphate + CO2 (R07406, EC 1.1.1.262). Catalysed by 4-hydroxythreonine-4-phosphate dehydrogenase: pdxA.
(6) 3-Amino-2-oxopropyl phosphate <=> Pyridoxine phosphate. 3-Amino-2-oxopropyl phosphate + 1-Deoxy-D-xylulose 5-phosphate <=> Pyridoxine phosphate + Orthophosphate + 2 H2O (R05838, EC 2.6.99.2). Catalysed by pyridoxine 5-phosphate synthase: pdxJ (NGC85_06015).
(7) Pyridoxine phosphate <=> Pyridoxal phosphate. Pyridoxine phosphate + Oxygen <=> Hydrogen peroxide + Pyridoxal phosphate (R00278, EC 1.4.3.5). Catalysed by pyridoxamine 5'-phosphate oxidase: pdxH (NGC85_00810).

Ornithine-ammonia cycle (module M00978, partly present):
(1) Ammonia <=> L-Glutamine. ATP + L-Glutamate + Ammonia <=> ADP + Orthophosphate + L-Glutamine (R00253, EC 6.3.1.2). Catalysed by glutamine synthetase: glnA (NGC85_11530).
(2) L-Glutamine <=> Carbamoyl phosphate. 2 ATP + L-Glutamine + HCO3- + H2O <=> 2 ADP + Orthophosphate + L-Glutamate + Carbamoyl phosphate (R00575, EC 6.3.5.5). Catalysed by carbamoyl-phosphate synthase large subunit: carB (NGC85_04340); carbamoyl-phosphate synthase small subunit: carA (NGC85_04345).
(3) Carbamoyl phosphate <=> L-Citrulline. Reaction R01398 (argF), as in step 1 of module M00844.
(4) L-Citrulline <=> N-(L-Arginino)succinate. Reaction R01954 (argG), as in step 2 of module M00844.
(5) N-(L-Arginino)succinate <=> L-Arginine. Reaction R01086 (argH), as in step 3 of module M00844.
(6) L-Arginine <=> CO2 + Ammonia. Reaction R13308.

Deoxyribonucleotide biosynthesis, ADP/GDP/CDP/UDP => dATP/dGTP/dCTP/dUTP (module M00053, partly present):
(1) ADP <=> dADP. Reaction R02017.
(2) dADP <=> dATP. ATP + dADP <=> ADP + dATP (R01137, EC 2.7.4.6). Catalysed by nucleoside-diphosphate kinase: ndk.
(3) New starting compound: GDP <=> dGDP. Reaction R02019.
(4) dGDP <=> dGTP. ATP + dGDP <=> ADP + dGTP (R01857, EC 2.7.4.6). Catalysed by nucleoside-diphosphate kinase: ndk.
(5) New starting compound: CDP <=> dCDP. Reaction R02024.
(6) dCDP <=> dCTP. ATP + dCDP <=> ADP + dCTP (R02326, EC 2.7.4.6). Catalysed by nucleoside-diphosphate kinase: ndk.
(7) New starting compound: UDP <=> dUDP. Reaction R02018.
(8) dUDP <=> dUTP. Reaction R02331 (ndk), as in step 2 of module M00938.

Purine degradation, xanthine => urea (module M00546, partly present):
(1) Xanthine <=> Urate. Reaction R02103 or R02107.
(2) Urate <=> 5-Hydroxyisourate. Urate + NADH + H+ + Oxygen <=> 5-Hydroxyisourate + NAD+ + H2O (R09514, EC 1.14.13.113). Catalysed by FAD-dependent urate hydroxylase: hpxO (NGC85_06755).
(3) 5-Hydroxyisourate <=> 5-Hydroxy-2-oxo-4-ureido-2,5-dihydro-1H-imidazole-5-carboxylate. 5-Hydroxyisourate + H2O <=> 5-Hydroxy-2-oxo-4-ureido-2,5-dihydro-1H-imidazole-5-carboxylate (R06601, EC 3.5.2.17). Catalysed by 5-hydroxyisourate hydrolase: uraH (NGC85_05075), uraH (NGC85_06740).
(4) 5-Hydroxy-2-oxo-4-ureido-2,5-dihydro-1H-imidazole-5-carboxylate <=> (S)-Allantoin. Reaction R06604.
(5) (S)-Allantoin <=> Allantoate. (S)-Allantoin + H2O <=> Allantoate (R02425, EC 3.5.2.5). Catalysed by allantoinase: puuE (NGC85_06800).
(6) Allantoate <=> Urea. Allantoate + H2O <=> (S)-Ureidoglycolate + Urea (R02422, EC 3.5.3.4). Catalysed by allantoicase: alc (NGC85_06765).

Pyrimidine ribonucleotide biosynthesis, UMP => UDP/UTP,CDP/CTP (module M00052, partly present):
(1) UMP <=> UDP. ATP + UMP <=> ADP + UDP (R00158, EC 2.7.4.22). Catalysed by uridylate kinase: pyrH (NGC85_08755).
(2) UDP <=> UTP. ATP + UDP <=> ADP + UTP (R00156, EC 2.7.4.6). Catalysed by nucleoside-diphosphate kinase: ndk.
(3) UTP <=> CTP. Reaction R00571 or R00573.
(4) CTP <=> CDP. ATP + CDP <=> ADP + CTP (R00570, EC 2.7.4.6). Catalysed by nucleoside-diphosphate kinase: ndk.

Pantothenate biosynthesis, valine/L-aspartate => pantothenate (module M00119, partly present):
(1) L-Valine <=> 3-Methyl-2-oxobutanoic acid. Reaction R01214 (NGC85_02980), as in step 5 of module M00019.
(2) 3-Methyl-2-oxobutanoic acid <=> 2-Dehydropantoate. 5,10-Methylenetetrahydrofolate + 3-Methyl-2-oxobutanoic acid + H2O <=> Tetrahydrofolate + 2-Dehydropantoate (R01226, EC 2.1.2.11). Catalysed by 3-methyl-2-oxobutanoate hydroxymethyltransferase: panB (NGC85_13760).
(3) 2-Dehydropantoate <=> (R)-Pantoate. Reaction R02472.
(4) New starting compound: L-Aspartate <=> beta-Alanine. Reaction R00489.
(5) (R)-Pantoate + beta-Alanine <=> Pantothenate. ATP + (R)-Pantoate + beta-Alanine <=> AMP + Diphosphate + Pantothenate (R02473, EC 6.3.2.1). Catalysed by pantoate--beta-alanine ligase: panC (NGC85_13755).

Threonine biosynthesis, aspartate => homoserine => threonine (module M00018, partly present):
(1) L-Aspartate <=> 4-Phospho-L-aspartate. Reaction R00480.
(2) 4-Phospho-L-aspartate <=> L-Aspartate 4-semialdehyde. Reaction R02291 (asd), as in step 2 of module M00016.
(3) L-Aspartate 4-semialdehyde <=> L-Homoserine. Reaction R01773 or R01775.
(4) L-Homoserine <=> O-Phospho-L-homoserine. ATP + L-Homoserine <=> ADP + O-Phospho-L-homoserine (R01771, EC 2.7.1.39). Catalysed by phosphoserine / homoserine phosphotransferase: thrH (NGC85_03750).
(5) O-Phospho-L-homoserine <=> L-Threonine. O-Phospho-L-homoserine + H2O <=> L-Threonine + Orthophosphate (R01466, EC 4.2.3.1). Catalysed by threonine synthase: thrC (NGC85_15575).

Isoleucine biosynthesis, pyruvate => 2-oxobutanoate (module M00535, partly present):
(1) Pyruvate <=> (R)-2-Methylmalate. Reaction R07399.
(2) (R)-2-Methylmalate <=> 2-Methylmaleate. (R)-2-Methylmalate <=> 2-Methylmaleate + H2O (R03896, EC 4.2.1.35). Catalysed by 3-isopropylmalate/(R)-2-methylmalate dehydratase large subunit: leuC; 3-isopropylmalate/(R)-2-methylmalate dehydratase small subunit: leuD.
(3) 2-Methylmaleate <=> D-erythro-3-Methylmalate. 2-Methylmaleate + H2O <=> D-erythro-3-Methylmalate (R03898, EC 4.2.1.35). Catalysed by 3-isopropylmalate/(R)-2-methylmalate dehydratase large subunit: leuC; 3-isopropylmalate/(R)-2-methylmalate dehydratase small subunit: leuD.
(4) D-erythro-3-Methylmalate <=> 2-Oxobutanoate. 2-Oxobutanoate + CO2 + NADH + H+ <=> D-erythro-3-Methylmalate + NAD+ (R00994, EC 1.1.1.85). Catalysed by 3-isopropylmalate dehydrogenase: leuB.

Thiamine biosynthesis, archaea, AIR (+ NAD+) => TMP/TPP (module M00896, partly present):
(1) Glycine + NAD+ <=> ADP-5-ethyl-4-methylthiazole-2-carboxylate. Reaction R12026.
(2) ADP-5-ethyl-4-methylthiazole-2-carboxylate <=> 2-(2-Carboxy-4-methylthiazol-5-yl)ethyl phosphate. Reaction R10711.
(3) New starting compound: Aminoimidazole ribotide <=> 4-Amino-2-methyl-5-(phosphooxymethyl)pyrimidine. Aminoimidazole ribotide + S-Adenosyl-L-methionine <=> 4-Amino-2-methyl-5-(phosphooxymethyl)pyrimidine + 5'-Deoxyadenosine + L-Methionine + Formate + CO (R03472, EC 4.1.99.17). Catalysed by phosphomethylpyrimidine synthase: thiC (NGC85_15505).
(4) 4-Amino-2-methyl-5-(phosphooxymethyl)pyrimidine <=> 4-Amino-5-hydroxymethyl-2-methylpyrimidine diphosphate. Reaction R04509.
(5) 4-Amino-5-hydroxymethyl-2-methylpyrimidine diphosphate + 2-(2-Carboxy-4-methylthiazol-5-yl)ethyl phosphate <=> Thiamin monophosphate. 4-Amino-5-hydroxymethyl-2-methylpyrimidine diphosphate + 2-(2-Carboxy-4-methylthiazol-5-yl)ethyl phosphate <=> Thiamin monophosphate + Diphosphate + CO2 (R10712, EC 2.5.1.3). Catalysed by thiamine-phosphate pyrophosphorylase: thiE.
(6) Thiamin monophosphate <=> Thiamin diphosphate. ATP + Thiamin monophosphate <=> ADP + Thiamin diphosphate (R00617, EC 2.7.4.16). Catalysed by thiamine-monophosphate kinase: thiL (NGC85_00365).

Serine biosynthesis, glycerate-3P => serine (module M00020, partly present):
(1) 3-Phospho-D-glycerate <=> 3-Phosphonooxypyruvate. Reaction R01513.
(2) 3-Phosphonooxypyruvate <=> O-Phospho-L-serine. O-Phospho-L-serine + 2-Oxoglutarate <=> 3-Phosphonooxypyruvate + L-Glutamate (R04173, EC 2.6.1.52). Catalysed by phosphoserine aminotransferase: serC.
(3) O-Phospho-L-serine <=> L-Serine. O-Phospho-L-serine + H2O <=> L-Serine + Orthophosphate (R00582, EC 3.1.3.3). Catalysed by phosphoserine phosphatase: serB (NGC85_00390); phosphoserine / homoserine phosphotransferase: thrH.

C10-C20 isoprenoid biosynthesis, bacteria (module M00364, partly present):
(1) Dimethylallyl diphosphate + Isopentenyl diphosphate <=> Geranyl diphosphate. Dimethylallyl diphosphate + Isopentenyl diphosphate <=> Diphosphate + Geranyl diphosphate (R01658, EC 2.5.1.1). Catalysed by farnesyl diphosphate synthase: NGC85_03915.
(2) Geranyl diphosphate + Isopentenyl diphosphate <=> trans,trans-Farnesyl diphosphate. Geranyl diphosphate + Isopentenyl diphosphate <=> Diphosphate + trans,trans-Farnesyl diphosphate (R02003, EC 2.5.1.10). Catalysed by farnesyl diphosphate synthase: NGC85_03915.
(3) trans,trans-Farnesyl diphosphate + Isopentenyl diphosphate <=> Geranylgeranyl diphosphate. Reaction R02061.

Methionine degradation (module M00035, partly present):
(1) L-Methionine <=> S-Adenosyl-L-methionine. Orthophosphate + Diphosphate + S-Adenosyl-L-methionine <=> ATP + L-Methionine + H2O (R00177, EC 2.5.1.6). Catalysed by S-adenosylmethionine synthetase: metK (NGC85_07180).
(2) S-Adenosyl-L-methionine <=> S-Adenosyl-L-homocysteine. Reaction R04858.
(3) S-Adenosyl-L-homocysteine <=> L-Homocysteine. S-Adenosyl-L-homocysteine + H2O <=> Adenosine + L-Homocysteine (R00192, EC 3.13.2.1). Catalysed by adenosylhomocysteinase: ahcY (NGC85_11415).
(4) L-Serine + L-Homocysteine <=> L-Cystathionine. Reaction R01290.

Proline biosynthesis, glutamate => proline (module M00015, partly present):
(1) L-Glutamate <=> L-Glutamyl 5-phosphate. ATP + L-Glutamate <=> ADP + L-Glutamyl 5-phosphate (R00239, EC 2.7.2.11). Catalysed by glutamate 5-kinase: proB (NGC85_04990).
